A KEGG organism pathway
Organism: Staphylococcus aureus RF122 (Prokaryotes > Bacteria > Bacilli > Staphylococcus)
Derived from the reference map by orthology, which does not show that the pathway is active here.

Reactions
- D-Fructose 6-phosphate <=> D-Mannose 6-phosphate. D-Mannose 6-phosphate <=> D-Fructose 6-phosphate (R00772, EC 5.3.1.8). Catalysed by mannose-6-phosphate isomerase: SAB2027c, pmi (SAB2517).
- D-Fructose => D-Fructose 6-phosphate. ATP + D-Fructose <=> ADP + D-Fructose 6-phosphate (R00760, EC 2.7.1.4). Catalysed by fructokinase: SAB1924c.
- D-Fructose 6-phosphate => D-Fructose 1,6-bisphosphate. ATP + D-Fructose 6-phosphate <=> ADP + D-Fructose 1,6-bisphosphate (R00756, EC 2.7.1.11). Catalysed by 6-phosphofructokinase 1: pfkA (SAB1557c).
- D-Fructose 1,6-bisphosphate => D-Fructose 6-phosphate. D-Fructose 1,6-bisphosphate + H2O <=> D-Fructose 6-phosphate + Orthophosphate (R00762, EC 3.1.3.11). Catalysed by fructose-1,6-bisphosphatase III: SAB2390.
- D-Fructose 1,6-bisphosphate <=> D-Glyceraldehyde 3-phosphate. D-Fructose 1,6-bisphosphate <=> Glycerone phosphate + D-Glyceraldehyde 3-phosphate (R01068, EC 4.1.2.13). Catalysed by fructose-bisphosphate aldolase, class I: fda (SAB2479); fructose-bisphosphate aldolase, class II: SAB2009c.
- D-Glyceraldehyde 3-phosphate <=> Glycerone phosphate (R01015, EC 5.3.1.1). Catalysed by triosephosphate isomerase (TIM): tpiA (SAB0730).
- D-Fructose 1-phosphate <=> Glycerone phosphate + D-Glyceraldehyde (R02568, EC 4.1.2.13). Catalysed by fructose-bisphosphate aldolase, class I: fda; fructose-bisphosphate aldolase, class II: SAB2009c.
- D-Fructose 1-phosphate => D-Fructose 1,6-bisphosphate. ATP + D-Fructose 1-phosphate <=> ADP + D-Fructose 1,6-bisphosphate (R13203, EC 2.7.1.56). Catalysed by 1-phosphofructokinase: SAB0648.
- D-Fructose => D-Fructose 1-phosphate. Protein N(pi)-phospho-L-histidine + D-Fructose <=> Protein histidine + D-Fructose 1-phosphate (R03232, EC 2.7.1.202). Catalysed by fructose PTS system EIIBC or EIIC component: fruA (SAB0649).
- D-Mannose => D-Mannose 6-phosphate. Protein N(pi)-phospho-L-histidine + D-Mannose <=> Protein histidine + D-Mannose 6-phosphate (R02630, EC 2.7.1.191). Catalysed by mannose PTS system EIIBCA component: SAB2516.
- D-Sorbitol <=> D-Fructose. D-Sorbitol + NAD+ <=> D-Fructose + NADH + H+ (R00875, EC 1.1.1.14). Catalysed by L-iditol 2-dehydrogenase: SAB0187, SAB0189.
- D-Mannitol 1-phosphate <=> D-Fructose 6-phosphate. D-Mannitol 1-phosphate + NAD+ <=> D-Fructose 6-phosphate + NADH + H+ (R00758, EC 1.1.1.17). Catalysed by mannitol-1-phosphate 5-dehydrogenase: mtlD (SAB2039).
- Mannitol => D-Mannitol 1-phosphate. Protein N(pi)-phospho-L-histidine + Mannitol <=> Protein histidine + D-Mannitol 1-phosphate (R02704, EC 2.7.1.197). Catalysed by mannitol PTS system EIIA component: mtlF (SAB2038); mannitol PTS system EIICBA or EIICB component: mtlA (SAB2036).

Compounds on the reference map, across all species
D-Fructose 6-phosphate; D-Fructose; GDP-mannose; Glycerone phosphate; D-Glyceraldehyde 3-phosphate; D-Mannose; (S)-Lactate; L-Sorbose; alpha-D-Glucose; D-Mannose 6-phosphate; GDP-L-fucose; D-Fructose 1,6-bisphosphate; Mannitol; (S)-Lactaldehyde; Mannan; L-Rhamnose; D-Glyceraldehyde; D-Mannose 1-phosphate; D-Mannitol 1-phosphate; beta-D-Fructose 2,6-bisphosphate; D-Sorbitol; L-Rhamnulose; GDP-D-mannuronate; L-Fucose; D-Fructose 1-phosphate; Sorbitol 6-phosphate; L-Fuculose 1-phosphate; L-Rhamnulose 1-phosphate; GDP-4-dehydro-6-deoxy-D-mannose; Fructan; D-Allose; L-Fuconate; L-Fuculose; (Alginate)n; L-Rhamnonate; L-Rhamnofuranose; 1,4-beta-D-Mannan; Sorbose 1-phosphate; D-Allose 6-phosphate; GDP-6-deoxy-D-talose; L-Fucose 1-phosphate; L-Rhamnono-1,4-lactone; GDP-6-deoxy-D-mannose; beta-D-Fructose 2-phosphate; 2-Dehydro-3-deoxy-L-fuconate; 2-Dehydro-3-deoxy-L-rhamnonate; (beta-D-Mannuronate)n; Oligouronide with 4-deoxy-alpha-L-erythro-hex-4-enopyranuronosyl group; ADP-mannose; 2-(alpha-D-Mannosyl)-3-phosphoglycerate; 2-O-(alpha-D-Mannosyl)-D-glycerate; L-Fucono-1,5-lactone; D-Allulose 6-phosphate; 2,4-Diketo-3-deoxy-L-fuconate; beta-L-Fucopyranose

This pathway is Fructose and mannose metabolism - Staphylococcus aureus RF122.
KEGG pathway sab00051
Class: Metabolism > Carbohydrate metabolism

Related pathways
- Glycolysis / Gluconeogenesis; Galactose metabolism; Ascorbate and aldarate metabolism; Amino sugar and nucleotide sugar metabolism; Pyruvate metabolism
